NAD biosynthesis from 2-amino-3-carboxymuconate semialdehyde in an organism or community that the file does not name
Subsystem of filtered-Reactions.tbl (DriesClose/Validation-PaRMMoSaHN), a genome-scale metabolic model of an organism or community that the file does not name. It holds 3 reactions and 3 genes.

1. deamido-NAD+:ammonia ligase (AMP-forming), EC 6.3.5.1
   NH3 + ATP + Deamido-NAD => 2 H+ + NAD + AMP + PPi  (cytosol)
   Genes: OCPOBL_24195

2. Deamido-NAD+:L-glutamine amido-ligase (AMP-forming), EC 6.3.5.1
   H2O + ATP + L-Glutamine + Deamido-NAD => 2 H+ + NAD + L-Glutamate + AMP + PPi  (cytosol)
   Genes: OCPOBL_24195

3. Nicotinate-nucleotide:pyrophosphate phosphoribosyltransferase (carboxylating), EC 2.4.2.19
   H+ + PRPP + Quinolinate => CO2 + PPi + Nicotinate ribonucleotide  (cytosol)
   Genes: OCPOBL_14030 or OCPOBL_14035

Genes: OCPOBL_24195, OCPOBL_14030, OCPOBL_14035